One subsystem of EMBL GEMs Hungatella hathewayi WAL 18680, a genome-scale metabolic model of Hungatella hathewayi WAL 18680: 6 reactions and 5 genes.
The model file names no subsystems; reactions are grouped by the subsystem or pathway that their identifiers have in BiGG, VMH, KEGG or MetaCyc, so a group may be only a fragment of its pathway.

reaction | equation | compartment | EC | gene rule | PMID
Allantoinase | Allantoin + H2O → Allantoate + H+ | cytosol | 3.5.2.5 | WP_006778296.1 | -
Carbamate kinase | ATP + CO2 + Ammonium ⇌ ADP + Carbamoyl phosphate + 2 H+ | cytosol | 2.7.2.2 | WP_006781276.1 | -
Nitrate reductase (Ubiquinol-8) | Ubiquinol-8 [cytosol] + Nitrate [periplasm] → Ubiquinone-8 [cytosol] + H2O [periplasm] + Nitrite [periplasm] | several | - | - | -
Nitrite Reductase (Menaquinole-8, periplasm) | 3 Menaquinol 8 [cytosol] + 2 H+ [periplasm] + Nitrite [periplasm] → 3 Menaquinone 8 [cytosol] + 2 H2O [periplasm] + Ammonium [periplasm] | several | - | - | -
Nitric oxide reductase (rubredoxin) | 2 H+ + 2 Nitric oxide + 2 Rubredoxin reduced → H2O + Nitrous oxide + 2 Rubredoxin oxidized | cytosol | - | (WP_006779231.1 and WP_006779696.1) or (WP_006779696.1 and WP_006782397.1) | -
Ureidoglycolate hydrolase | 2 H+ + H2O + (-)-Ureidoglycolate → CO2 + Glyoxylate + 2 Ammonium | cytosol | 3.5.3.19 | - | -

Subsystem: Nitrogen metabolism